One subsystem of C2R09 (sirno/niche_expansion_data), a genome-scale metabolic model of an organism or community that the file does not name: 3 reactions and 2 genes.
The model file names no subsystems; reactions are grouped by the subsystem or pathway that their identifiers have in BiGG, VMH, KEGG or MetaCyc, so a group may be only a fragment of its pathway.

reaction | equation | compartment | EC | gene rule | PMID
FMN reductase  NADPH dependent | FMN + H+ + NADPH => NADP+ + Flavin mononucleotide reduced | cytosol | - | - | -
Menauinol oxidase  72 protons | 4 H+ [cytosol] + 0.5 O2 [cytosol] + Menaquinol 7 [cytosol] => H2O [cytosol] + 4 H+ [extracellular space] + Menaquinone 7 [cytosol] | several | - | SEED_fig_6666666_289153_peg_2030 | -
NADH dehydrogenase  Menaquinone 7  no proton | H+ + NADH + Menaquinone 7 => NAD+ + Menaquinol 7 | cytosol | - | SEED_fig_6666666_289153_peg_2774 | -

Subsystem: Membrane bioenergetics